AGORA2 Streptococcus mutans TCI 177: Peptide metabolism
Organism: Streptococcus mutans TCI 177
18 reactions and 3 genes.

1. Hydrolysis of L-alanyl-L-aspartate, EC 3.4.11.23
   L-alanyl-L-aspartate + H2O <-> L-alanine + L-aspartate  (cytosol)
   Genes: (WP_002262966.1 or K9C_RS0106935) or K9C_RS0108255

2. Hydrolysis of L-alanyl-L-glutamine, EC 3.4.11.23
   L-alanyl-L-glutamine + H2O <-> L-alanine + L-glutamine  (cytosol)
   Genes: (K9C_RS0106935 or WP_002262966.1) or K9C_RS0108255

3. Hydrolysis of L-alanyl-L-glutamate, EC 3.4.11.23
   L-alanyl-L-glutamate + H2O <-> L-alanine + L-glutamate  (cytosol)
   Genes: (K9C_RS0106935 or WP_002262966.1) or K9C_RS0108255

4. Hydrolysis of L-alanylglycine, EC 3.4.11.23
   L-alanylglycine + H2O <-> L-alanine + Glycine  (cytosol)
   Genes: (K9C_RS0106935 or WP_002262966.1) or K9C_RS0108255

5. Hydrolysis of L-alanyl-L-histidine, EC 3.4.11.23
   L-alanyl-L-histidine + H2O <-> L-alanine + L-histidine  (cytosol)
   Genes: (K9C_RS0106935 or WP_002262966.1) or K9C_RS0108255

6. Hydrolysis of L-alanyl-L-leucine, EC 3.4.11.23
   L-alanyl-L-leucine + H2O <-> L-alanine + L-leucine  (cytosol)
   Genes: (K9C_RS0106935 or WP_002262966.1) or K9C_RS0108255

7. Hydrolysis of L-alanyl-L-threonine, EC 3.4.11.23
   L-alanyl-L-threonine + H2O <-> L-alanine + L-threonine  (cytosol)
   Genes: (WP_002262966.1 or K9C_RS0106935) or K9C_RS0108255

8. Hydrolysis of L-methionyl-L-alanine, EC 3.4.11.23
   H2O + L-methionyl-L-alanine <-> L-alanine + L-methionine  (cytosol)
   Genes: (WP_002262966.1 or K9C_RS0106935) or K9C_RS0108255

9. Hydrolysis of Glycyl-L-methionine, EC 3.4.11.23
   Glycyl-L-methionine + H2O <-> Glycine + L-methionine  (cytosol)
   Genes: (K9C_RS0106935 or WP_002262966.1) or K9C_RS0108255

10. Hydrolysis of Glycyl-L-asparagine, EC 3.4.11.23
   Glycyl-L-asparagine + H2O <-> L-asparagine + Glycine  (cytosol)
   Genes: (K9C_RS0106935 or WP_002262966.1) or K9C_RS0108255

11. Hydrolysis of Glycyl-L-aspartate, EC 3.4.11.23
   Glycyl-L-aspartate + H2O <-> L-aspartate + Glycine  (cytosol)
   Genes: (K9C_RS0106935 or WP_002262966.1) or K9C_RS0108255

12. Hydrolysis of Glycyl-L-glutamine, EC 3.4.11.23
   Glycyl-L-glutamine + H2O <-> L-glutamine + Glycine  (cytosol)
   Genes: (K9C_RS0106935 or WP_002262966.1) or K9C_RS0108255

13. Hydrolysis of Glycyl-L-glutamate, EC 3.4.11.23
   Glycyl-L-glutamate + H2O <-> L-glutamate + Glycine  (cytosol)
   Genes: (K9C_RS0106935 or WP_002262966.1) or K9C_RS0108255

14. Hydrolysis of Glycylleucine, EC 3.4.11.2
   Glycylleucine + H2O <-> Glycine + L-leucine  (cytosol)
   Genes: (K9C_RS0106935 or WP_002262966.1) or K9C_RS0108255

15. Hydrolysis of Glycylphenylalanine, EC 3.4.11.2
   Glycylphenylalanine + H2O <-> Glycine + L-phenylalanine  (cytosol)
   Genes: (WP_002262966.1 or K9C_RS0106935) or K9C_RS0108255

16. Hydrolysis of Prolylglycine, EC 3.4.13.18
   Glycylproline + H2O <-> Glycine + L-proline  (cytosol)
   Genes: (K9C_RS0106935 or WP_002262966.1) or K9C_RS0108255

17. Hydrolysis of Glycyl-L-tyrosine, EC 3.4.11.23
   Glycyl-L-tyrosine + H2O <-> Glycine + L-tyrosine  (cytosol)
   Genes: (WP_002262966.1 or K9C_RS0106935) or K9C_RS0108255

18. Gly-Cys aminopeptidase
   Gly-Cys + H2O -> L-cysteine + Glycine  (cytosol)
   Genes: (K9C_RS0106935 or WP_002262966.1) or K9C_RS0108255

Genes: WP_002262966.1, K9C_RS0106935, K9C_RS0108255